Actinoplanes_sp_OR16_lcp (mifne/co-cultivation-metabolic-atlas): Tyrosine metabolism
Organism: Actinoplanes sp. OR16
4 reactions and 3 genes.
The model file names no subsystems; reactions are grouped by the subsystem or pathway that their identifiers have in BiGG, VMH, KEGG or MetaCyc, so a group may be only a fragment of its pathway.

1. 4 Hydroxyphenylpyruvateoxygen oxidoreductase (34HPPOR), EC 1.13.11.27
   3-(4-Hydroxyphenyl)pyruvate + O2 => CO2 + Homogentisate  (cytosol)
   Genes: ACTI_64960

2. Homogentisateoxygen 1 2 oxidoreductase  decyclizing (HGNTOR), EC 1.13.11.5
   Homogentisate + O2 => 4 Maleylacetoacetate + H+  (cytosol)

3. Maleylacetoacetate isomerase (MACACI), EC 5.2.1.2
   4 Maleylacetoacetate => 4 Fumarylacetoacetate  (cytosol)

4. Fumarylacetoacetase (FUMAC), EC 3.7.1.2
   4 Fumarylacetoacetate + H2O => Acetoacetate + Fumarate + H+  (cytosol)
   Genes: ACTI_55270 or ACTI_64930

Genes: ACTI_64960, ACTI_55270, ACTI_64930